Arginine and proline metabolism in Alcanivorax borkumensis (strain SK2 / ATCC 700651 / DSM 11573)
Subsystem of Path2Models BMID000000140644, a genome-scale metabolic model of Alcanivorax borkumensis (strain SK2 / ATCC 700651 / DSM 11573). It holds 44 reactions and 78 genes.
The model assigns no subsystems; reactions are grouped by the KEGG pathway of their KEGG reaction, so a group may be only a fragment of its pathway. Arrows are two-way because the pipeline did not curate directions.

reaction | equation | compartment | EC | gene rule | PMID
MNXR782_i: 2-(Nomega-L-arginino)succinate arginine-lyase (fumarate-forming) | L-argininium(1+) + fumarate(2-) ⇌ (N(omega)-L-arginino)succinate(1-) | intracellular | 4.3.2.1 | ABO_2325 or MetaCyc_GHRI_2375_MONOMER | -
MNXR783_i: L-Citrulline:L-aspartate ligase (AMP-forming) | H(+) + diphosphate(3-) + AMP + (N(omega)-L-arginino)succinate(1-) ⇌ L-citrulline zwitterion + ATP + L-aspartate(1-) | intracellular | 6.3.4.5 | ABO_0725 or MetaCyc_GHRI_743_MONOMER | -
MNXR3940_i: Carbamoyl-phosphate:L-ornithine carbamoyltransferase | H(+) + L-citrulline zwitterion + phosphate ⇌ L-ornithinium(1+) + carbamoyl phosphate(2-) | intracellular | 2.1.3.3 | MetaCyc_GHRI_736_MONOMER | -
MNXR33559_i: N2-Acetyl-L-ornithine:L-glutamate N-acetyltransferase | L-ornithinium(1+) + N-acetyl-L-glutamate(2-) ⇌ N(2)-acetyl-L-ornithine zwitterion + L-glutamate | intracellular | 2.3.1.35 | ABO_0608 or MetaCyc_GHRI_625_MONOMER | -
MNXR30610_i: N2-Acetyl-L-ornithine:2-oxoglutarate aminotransferase | 2-oxoglutarate + N(2)-acetyl-L-ornithine zwitterion ⇌ 2-acetamido-5-oxopentanoate + L-glutamate | intracellular | 2.6.1.11 | ABO_0719 or MetaCyc_GHRI_737_MONOMER | -
MNXR571_i: N-acetyl-L-glutamate-5-semialdehyde:NADP+ 5-oxidoreductase (phosphrylating) | H(+) + N-acetyl-L-gamma-glutamyl phosphate(3-) + NADPH ⇌ 2-acetamido-5-oxopentanoate + NADP(+) + phosphate | intracellular | 1.2.1.38 | ABO_0359 or MetaCyc_GHRI_361_MONOMER | -
MNXR33333_i: L-Glutamate:NADP+ oxidoreductase (deaminating) | H2O + NADP(+) + L-glutamate ⇌ H(+) + NH4(+) + 2-oxoglutarate + NADPH | intracellular | 1.4.1.13, 1.4.1.2, 1.4.1.3, 1.4.1.4 | ABO_2099 or ABO_2100 or ABO_0944 or ABO_1595 or ABO_2228 or ABO_2229 or MetaCyc_GHRI_1459_MONOMER or MetaCyc_GHRI_2147_MONOMER or MetaCyc_GHRI_2148_MONOMER or MetaCyc_GHRI_2277_MONOMER or MetaCyc_GHRI_2278_MONOMER | -
MNXR32818_i: L-glutamate:NAD+ oxidoreductase (deaminating) | H2O + NAD(+) + L-glutamate ⇌ H(+) + NADH(2-) + NH4(+) + 2-oxoglutarate | intracellular | 1.4.1.2, 1.4.1.3, 1.4.1.4 | ABO_1595 or ABO_2099 or ABO_2100 or ABO_0944 or ABO_2228 or ABO_2229 or MetaCyc_GHRI_1635_MONOMER | -
MNXR59766_i: L-erythro-4-hydroxyglutamate:2-oxoglutarate aminotransferase | 2-oxoglutarate + 4-hydroxy-L-glutamate(1-) ⇌ L-glutamate + D-4-hydroxy-2-oxoglutarate | intracellular | 2.6.1.1, 2.6.1.23 | ABO_0944 or ABO_1960 | -
MNXR59767_i: D-Aspartate:2-oxoglutarate aminotransferase | 4-hydroxy-L-glutamate(1-) + oxaloacetate ⇌ D-4-hydroxy-2-oxoglutarate + D-aspartate(1-) | intracellular | 2.6.1.21 | ABO_1960 or ABO_0944 | -
MNXR56317_i: D-4-Hydroxy-2-oxoglutarate glyoxylate-lyase | pyruvate + glyoxylate ⇌ D-4-hydroxy-2-oxoglutarate | intracellular | 4.1.1.3, 4.1.2.14, 4.1.3.16 | ABO_0843 or ABO_0844 or ABO_0845 | -
MNXR32767_i: L-Glutamate:ammonia ligase (ADP-forming) | H(+) + L-glutamine zwitterion + ADP + phosphate ⇌ NH4(+) + ATP + L-glutamate | intracellular | 6.3.1.2 | ABO_2262 or MetaCyc_GHRI_2311_MONOMER | -
MNXR30582_i: acetyl-CoA:L-glutamate N-acetyltransferase | H(+) + CoA + N-acetyl-L-glutamate(2-) ⇌ acetyl-CoA(4-) + L-glutamate | intracellular | 2.1.4.1, 2.3.1.1 | ABO_0608 or ABO_2306 or MetaCyc_GHRI_625_MONOMER or MetaCyc_GHRI_2356_MONOMER | -
MNXR4515_i: acetyl-CoA:putrescine N-acetyltransferase | H(+) + N-acetylputrescinium + CoA ⇌ putrescine + acetyl-CoA(4-) | intracellular | 2.3.1.57 | ABO_2330 or MetaCyc_GHRI_2380_MONOMER or MetaCyc_GHRI_2775_MONOMER | -
MNXR4892_i: S-adenosylmethioninamine:putrescine 3-aminopropyltransferase | H(+) + spermidine(3+) + 5'-S-methyl-5'-thioadenosine ⇌ putrescine + S-adenosylmethioninaminium | intracellular | 2.5.1.16 | ABO_2399 or MetaCyc_GHRI_2449_MONOMER | -
MNXR484_i: S-adenosyl-L-methionine carboxy-lyase [(5-deoxy-5-adenosyl)(3-aminopropyl)methylsulfonium-forming] | H(+) + S-adenosyl-L-methionine ⇌ CO(2) + S-adenosylmethioninaminium | intracellular | 4.1.1.50 | ABO_2021 or MetaCyc_GHRI_2068_MONOMER | -
MNXR4895_i: S-adenosylmethioninamine:spermidine 3-aminopropyltransferase | H(+) + 5'-S-methyl-5'-thioadenosine + spermine(4+) ⇌ spermidine(3+) + S-adenosylmethioninaminium | intracellular | 2.5.1.16, 2.5.1.22 | ABO_2399 | -
MNXR5297_i: Urea amidohydrolase | 2 H(+) + urea + H2O ⇌ CO(2) + 2 NH4(+) | intracellular | 3.5.1.5 | ABO_2719 or ABO_2720 or ABO_2721 or MetaCyc_GHRI_2770_MONOMER or MetaCyc_GHRI_2771_MONOMER or MetaCyc_GHRI_2772_MONOMER | -
MNXR778_i: L-arginine carboxy-lyase (agmatine-forming) | H(+) + L-argininium(1+) ⇌ CO(2) + agmatinium(2+) | intracellular | 4.1.1.19 | ABO_2398 or MetaCyc_GHRI_2448_MONOMER | -
MNXR6619_i: N-Carbamoylputrescine amidohydrolase | 2 H(+) + N-carbamoylputrescinium(1+) + H2O ⇌ putrescine + CO(2) + NH4(+) | intracellular | 3.5.1.53 | ABO_1046 | -
MNXR681_i: urea-1-carboxylate amidohydrolase | 3 H(+) + urea-1-carboxylate + H2O ⇌ 2 CO(2) + 2 NH4(+) | intracellular | 3.5.1.54 | ABO_2506 or MetaCyc_GHRI_1936_MONOMER | -
MNXR1064_i: ATP:carbamate phosphotransferase | 2 H(+) + carbamoyl phosphate(2-) + ADP ⇌ CO(2) + NH4(+) + ATP | intracellular | 2.7.2.2 | - | -
MNXR6051_i: N-Carbamoylsarcosine amidohydrolase | 2 H(+) + N-carbamoylsarcosinate + H2O ⇌ CO(2) + NH4(+) + sarcosine | intracellular | 3.5.1.59 | - | -
MNXR55041_i: 4-Guanidinobutanamide amidohydrolase | H2O + 4-guanidiniumylbutanamide(1+) ⇌ 4-guanidinobutanoic acid zwitterion + NH4(+) | intracellular | 3.5.1.4 | ABO_0120 or ABO_1980 or ABO_2482 or MetaCyc_GHRI_523_MONOMER or MetaCyc_GHRI_120_MONOMER or MetaCyc_GHRI_2027_MONOMER or MetaCyc_GHRI_2532_MONOMER or MetaCyc_GHRI_2556_MONOMER | -
MNXR32746_i: L-Glutamine amidohydrolase | H2O + L-glutamine zwitterion ⇌ NH4(+) + L-glutamate | intracellular | 1.4.1.13, 1.4.7.1, 3.5.1.2, 3.5.1.38, 4.3.3.6, 6.3.5.4, 6.3.5.5 | ABO_2262 or MetaCyc_GHRI_1459_MONOMER or MetaCyc_GHRI_317_MONOMER or MetaCyc_GHRI_318_MONOMER or MetaCyc_GHRI_2277_MONOMER or MetaCyc_GHRI_2278_MONOMER | -
MNXR32778_i: ATP:L-glutamate 5-phosphotransferase | ATP + L-glutamate ⇌ L-gamma-glutamyl phosphate(2-) + ADP | intracellular | 2.7.2.11 | ABO_0455 or MetaCyc_GHRI_467_MONOMER | -
MNXR2454_i: L-glutamate-5-semialdehyde:NADP+ 5-oxidoreductase (phosphorylating) | H(+) + L-gamma-glutamyl phosphate(2-) + NADPH ⇌ L-glutamic 5-semialdehyde zwitterion + NADP(+) + phosphate | intracellular | 1.2.1.41 | ABO_1951 or MetaCyc_GHRI_1995_MONOMER | -
MNXR2453_i: R03314 | H(+) + H2O + (S)-1-pyrroline-5-carboxylate ⇌ L-glutamic 5-semialdehyde zwitterion | intracellular | - | - | -
MNXR55820_i: L-Proline:NADP+ 5-oxidoreductase | 2 H(+) + (S)-1-pyrroline-5-carboxylate + NADPH ⇌ L-proline + NADP(+) | intracellular | 1.5.1.2 | ABO_2668 or MetaCyc_GHRI_2719_MONOMER | -
MNXR3012_i: trans-4-Hydroxy-L-proline:NADP+ 5-oxidoreductase | H(+) + H(+) + NADPH + 1-pyrroline-3-hydroxy-5-carboxylate ⇌ NADP(+) + trans-4-hydroxy-L-proline zwitterion | intracellular | 1.5.1.12, 1.5.1.2 | ABO_2668 | -
MNXR3011_i: trans-4-Hydroxy-L-proline:NAD+ 5-oxidoreductase | H(+) + H(+) + NADH(2-) + 1-pyrroline-3-hydroxy-5-carboxylate ⇌ NAD(+) + trans-4-hydroxy-L-proline zwitterion | intracellular | 1.5.1.12, 1.5.1.2 | ABO_2668 | -
MNXR59472_i: trans-4-Hydroxy-L-proline:(acceptor) oxidoreductase | H(+) + FADH2 + 1-pyrroline-3-hydroxy-5-carboxylate ⇌ trans-4-hydroxy-L-proline zwitterion + FAD | intracellular | 1.5.-.-, 1.5.1.12, 1.5.99.8 | ABO_2668 | -
MNXR4062_i: L-Proline:NAD+ 5-oxidoreductase | H(+) + H(+) + NADH(2-) + (S)-1-pyrroline-5-carboxylate ⇌ L-proline + NAD(+) | intracellular | 1.5.1.2, 1.5.99.8 | ABO_2668 | -
MNXR337_i: 4-aminobutanal:NAD+ 1-oxidoreductase | H2O + 4-ammoniobutanal + NAD(+) ⇌ 2 H(+) + NADH(2-) + 4-aminobutanoate | intracellular | 1.2.1.-, 1.2.1.19, 1.2.1.3 | ABO_0962 or ABO_2709 | -
MNXR14923_i: 4-Aminobutyraldehyde:NAD+ oxidoreductase | H2O + 4-ammoniobutanal + NADP(+) ⇌ 2 H(+) + 4-aminobutanoate + NADPH | intracellular | 1.2.1.3 | ABO_0962 or ABO_2709 | -
MNXR3689_i: N4-Acetylaminobutanal:NAD+ oxidoreductase | 2 H(+) + NADH(2-) + 4-acetamidobutanoate ⇌ 4-acetamidobutanal + H2O + NAD(+) | intracellular | 1.2.1.3 | ABO_0962 or ABO_2709 or MetaCyc_GHRI_87_MONOMER or MetaCyc_GHRI_987_MONOMER or MetaCyc_GHRI_2760_MONOMER | -
MNXR59113_i: R00135 | H2O + a peptide ⇌ L-proline + a peptide | intracellular | 3.4.11.5 | ABO_2257 | -
MNXR56693_i: L-proline:(acceptor) oxidoreductase | H(+) + AH2 + (S)-1-pyrroline-5-carboxylate ⇌ L-proline + an oxidized electron acceptor | intracellular | 1.5.99.8 | ABO_2668 | -
MNXR5481_i: Creatinine iminohydrolase | H(+) + creatinine + H2O ⇌ NH4(+) + N-methylhydantoin | intracellular | 3.5.4.1, 3.5.4.21 | - | -
MNXR6117_i: N-Methylimidazolidine-2,4-dione amidohydrolase (ATP-hydrolysing) | 2 H(+) + N-carbamoylsarcosinate + ADP + phosphate ⇌ N-methylhydantoin + 2 H2O + ATP | intracellular | 3.5.2.14 | ABO_0720 or ABO_2584 or MetaCyc_GHRI_738_MONOMER or MetaCyc_GHRI_2635_MONOMER | -
MNXR6538_i: N-Acetylputrescine acetylhydrolase | putrescine + acetate ⇌ N-acetylputrescinium + H2O | intracellular | 3.5.1.62 | ABO_2330 | -
MNXR437_i: N2-Acetyl-L-ornithine amidohydrolase | H2O + N(2)-acetyl-L-ornithine zwitterion ⇌ L-ornithinium(1+) + acetate | intracellular | 3.5.1.14, 3.5.1.16 | ABO_0608 | -
MNXR382_i: ATP:N-acetyl-L-glutamate 5-phosphotransferase | ATP + N-acetyl-L-glutamate(2-) ⇌ N-acetyl-L-gamma-glutamyl phosphate(3-) + ADP | intracellular | 2.7.2.8 | ABO_0210 or MetaCyc_GHRI_210_MONOMER | -
MNXR5299_i: Urea:carbon-dioxide ligase (ADP-forming) | H(+) + urea-1-carboxylate + ADP + phosphate ⇌ urea + ATP + bicarbonate | intracellular | 6.3.4.6 | ABO_1892 | -

Genes: ABO_2719, ABO_2720, ABO_2721, MetaCyc_GHRI_2770_MONOMER, MetaCyc_GHRI_2771_MONOMER, MetaCyc_GHRI_2772_MONOMER, ABO_0725, MetaCyc_GHRI_743_MONOMER, ABO_2325, MetaCyc_GHRI_2375_MONOMER, ABO_1595, ABO_2099, ABO_2100, ABO_0944, ABO_2228, ABO_2229, MetaCyc_GHRI_1635_MONOMER, MetaCyc_GHRI_1459_MONOMER, MetaCyc_GHRI_2147_MONOMER, MetaCyc_GHRI_2148_MONOMER, MetaCyc_GHRI_2277_MONOMER, MetaCyc_GHRI_2278_MONOMER, ABO_2262, MetaCyc_GHRI_2311_MONOMER, ABO_2399, MetaCyc_GHRI_2449_MONOMER, ABO_2021, MetaCyc_GHRI_2068_MONOMER, ABO_0608, ABO_2306, MetaCyc_GHRI_625_MONOMER, MetaCyc_GHRI_2356_MONOMER, ABO_0210, MetaCyc_GHRI_210_MONOMER, ABO_0359, MetaCyc_GHRI_361_MONOMER, ABO_0719, MetaCyc_GHRI_737_MONOMER, ABO_2668, MetaCyc_GHRI_2719_MONOMER, ABO_2257, ABO_1960, ABO_0843, ABO_0844, ABO_0845, ABO_0720, ABO_2584, MetaCyc_GHRI_738_MONOMER, MetaCyc_GHRI_2635_MONOMER, ABO_0120, ABO_1980, ABO_2482, MetaCyc_GHRI_523_MONOMER, MetaCyc_GHRI_120_MONOMER, MetaCyc_GHRI_2027_MONOMER, MetaCyc_GHRI_2532_MONOMER, MetaCyc_GHRI_2556_MONOMER, ABO_2398, MetaCyc_GHRI_2448_MONOMER, ABO_1046, ABO_0455, MetaCyc_GHRI_467_MONOMER, ABO_1951, MetaCyc_GHRI_1995_MONOMER, ABO_0962, ABO_2709, ABO_2330, MetaCyc_GHRI_2380_MONOMER, MetaCyc_GHRI_2775_MONOMER, MetaCyc_GHRI_87_MONOMER, MetaCyc_GHRI_987_MONOMER, MetaCyc_GHRI_2760_MONOMER, ABO_1892, ABO_2506, MetaCyc_GHRI_1936_MONOMER, MetaCyc_GHRI_317_MONOMER, MetaCyc_GHRI_318_MONOMER, MetaCyc_GHRI_736_MONOMER